Lipopolysaccharide biosynthesis in an organism or community that the file does not name
Subsystem of 2014_05_20_model (marichards/methanococcus), a genome-scale metabolic model of an organism or community that the file does not name. It holds 18 reactions and 4 genes.
The model file names no subsystems; reactions are grouped by the subsystem or pathway that their identifiers have in BiGG, VMH, KEGG or MetaCyc, so a group may be only a fragment of its pathway.

reaction | equation | compartment | EC | gene rule | PMID
rxn02331_c0: 2-Dehydro-3-deoxy-D-octonate-8-phosphate | H2O + Phosphoenolpyruvate + D-Arabinose5-phosphate -> H + Phosphate + 3-Deoxy-D-manno-octulosonate8-phosphate | cytosol | 2.5.1.55, 4.1.2.16 | - | -
rxn02404_c0: 3-Deoxy-D-manno-octulosonate-8-phosphate 8-phosphohydrolase | H2O + 3-Deoxy-D-manno-octulosonate8-phosphate -> H + Phosphate + KDO | cytosol | 3.1.3.45 | - | -
rxn02405_c0: CTP:3-deoxy-D-manno-octulosonate cytidylyltransferase | CTP + KDO -> PPi + CMP-KDO | cytosol | 2.7.7.38 | - | -
rxn03182_c0: 3-deoxy-D-manno-octulosonic acid transferase | Lipid_IVA + CMP-KDO -> CMP + KDO-lipid_IVA | cytosol | 2.4.99.12 | - | -
rxn03439_c0: 3-deoxy-D-manno-octulosonic acid transferase | KDO-lipid_IVA + CMP-KDO -> CMP + kdo2-lipid_iva | cytosol | 2.4.99.13 | - | -
rxn06865_c0: Endotoxin Synthesis (lauroyl transferase) | Dodecanoyl-ACP + kdo2-lipid_iva -> ACP + Lauroyl-KDO2-lipid_IVA | cytosol | 2.3.1.-, 2.3.1.241 | - | -
rxn06848_c0: Endotoxin Synthesis (myristoyl transferase) | Lauroyl-KDO2-lipid_IVA + Myristoyl-ACP -> ACP + kdo2-lipid_a | cytosol | 2.3.1.- | - | -
rxn06729_c0: (R)-3-Hydroxytetradecanoly-[acyl-carrier-protein]:UDP-N-acetyl- | UDP-N-acetylglucosamine + HMA -> ACP + UDP-3-O-beta-hydroxymyristoyl-N-acetylglucosamine | cytosol | 2.3.1.129 | mmp0350 | -
rxn03146_c0: UDP-3-O-acetylglucosamine deacetylase | H2O + UDP-3-O-beta-hydroxymyristoyl-N-acetylglucosamine -> Acetate + UDP-3-O-beta-hydroxymyristoyl-D-glucosamine | cytosol | 3.5.1.108 | - | -
rxn06723_c0: UDP-3-O-(3-hydroxymyristoyl)glucosamine acyltransferase | HMA + UDP-3-O-beta-hydroxymyristoyl-D-glucosamine -> H + ACP + UDP-2_3-bis3-hydroxytetradecanoylglucosamine | cytosol | 2.3.1.191 | - | -
rxn03130_c0: UDP-2,3-bis(3-hydroxytetradecanoyl)glucosamine diphosphatase | H2O + UDP-2_3-bis3-hydroxytetradecanoylglucosamine -> UMP + Lipid_X | cytosol | 3.6.1.54 | - | -
rxn03159_c0: UDP-2,3-bis(3-hydroxytetradecanoyl)-beta-D-glucosamine:2,3-bis-(3- | Lipid_X + UDP-2_3-bis3-hydroxytetradecanoylglucosamine -> UDP + Lipid_A_disaccharide | cytosol | 2.4.1.182 | - | -
rxn03181_c0: ATP:2,3,2',3'-tetrakis(3-hydroxytetradecanoyl)-D-glucosaminyl-beta- | ATP + Lipid_A_disaccharide -> ADP + Lipid_IVA | cytosol | 2.7.1.130 | - | -
rxn03917_c0: sedoheptulose 7-phosphate isomerase | Sedoheptulose7-phosphate -> D-Glycero-D-manno-heptose7-phosphate | cytosol | 5.3.1.28 | - | -
rxn03918_c0: D-glycero-D-manno-heptose 7-phosphate kinase | ATP + D-Glycero-D-manno-heptose7-phosphate -> ADP + D-Glycero-D-manno-heptose1-7-bisphosphate | cytosol | 2.7.1.167 | - | -
rxn03919_c0: D-glycero-D-manno-heptose 1,7-bisphosphate phosphatase | H2O + D-Glycero-D-manno-heptose1-7-bisphosphate -> H + Phosphate + D-Glycero-D-manno-heptose1-phosphate | cytosol | 3.1.3.82 | mmp0359 and mmp01170 and mmp0590 | -
rxn03916_c0: D-glycero-D-manno-hepose 1-phosphate adenyltransferase | ATP + D-Glycero-D-manno-heptose1-phosphate -> PPi + ADP-D-glycero-D-manno-heptose | cytosol | 2.7.7.70 | - | -
rxn03511_c0: ADP-D-glycero-D-manno-heptose 6-epimerase | ADP-D-glycero-D-manno-heptose -> ADP-L-glycero-D-manno-heptose | cytosol | 5.1.3.20 | - | -

Genes: mmp0359, mmp01170, mmp0590, mmp0350